One subsystem of AGORA2 Campylobacter jejuni subsp jejuni 260 94, a genome-scale metabolic model of Campylobacter jejuni subsp jejuni 260 94, version 2.01: 18 reactions and 26 genes.

1. Acetyl Coenzyme A Synthetase, EC 6.2.1.1
   Acetate + ATP + CoA → Acetyl-CoA + AMP + Diphosphate  (cytosol)
   Genes: WP_002855506.1 or CJJ26094_RS02555

2. alcohol dehydrogenase (ethanol), EC 1.1.1.1, 1.1.1.71
   Ethanol + NAD+ ⇌ Acetaldehyde + H+ + NADH  (cytosol)
   Genes: CJJ26094_RS02610 or CJJ26094_RS02610

3. Enolase, EC 4.2.1.11
   D-Glycerate 2-phosphate ⇌ H2O + Phosphoenolpyruvate  (cytosol)
   Genes: CJJ26094_RS00975

4. Pyruvate Kinase, EC 2.7.1.40
   ADP + H+ + Phosphoenolpyruvate → ATP + Pyruvate  (cytosol)
   Genes: CJJ26094_RS05995 or CJJ26094_RS01990 or WP_002855516.1 or WP_002854558.1

5. L-Lactate Dehydrogenase, EC 1.1.1.27
   L-lactate + NAD+ ⇌ H+ + NADH + Pyruvate  (cytosol)
   Genes: (CJJ26094_RS07340 or WP_002853523.1) or (WP_002853523.1 or CJJ26094_RS07340)

6. Fructose-Bisphosphate Aldolase, EC 4.1.2.13
   D-Fructose 1,6-bisphosphate ⇌ Dihydroxyacetone phosphate + Glyceraldehyde 3-phosphate  (cytosol)
   Genes: CJJ26094_RS03435

7. Triose-Phosphate Isomerase, EC 5.3.1.1
   Dihydroxyacetone phosphate ⇌ Glyceraldehyde 3-phosphate  (cytosol)
   Genes: CJJ26094_RS01915 or WP_002855466.1

8. Glyceraldehyde-3-Phosphate Dehydrogenase, EC 1.2.1.12, 1.2.1.59
   Glyceraldehyde 3-phosphate + NAD+ + phosphate ⇌ 3-Phospho-D-glyceroyl phosphate + H+ + NADH  (cytosol)
   Genes: CJJ26094_RS01925

9. Diphosphoglyceromutase, EC 5.4.2.4
   3-Phospho-D-glyceroyl phosphate ⇌ 2,3-bisphosphonato-D-glycerate(5-) + H+  (cytosol)
   Genes: CJJ26094_RS01945

10. Phosphoglycerate Kinase, EC 2.7.2.3
   3-Phospho-D-glycerate + ATP ⇌ 3-Phospho-D-glyceroyl phosphate + ADP  (cytosol)
   Genes: WP_002855324.1 or CJJ26094_RS01920

11. Fructose-Bisphosphatase, EC 3.1.3.11
   D-Fructose 1,6-bisphosphate + H2O → D-Fructose 6-phosphate + phosphate  (cytosol)
   Genes: CJJ26094_RS01560 or CJJ26094_RS00570

12. beta-D-Glucose 6-phosphate ketol-isomerase, EC 5.3.1.9
   beta-D-glucose 6-phosphate ⇌ D-Fructose 6-phosphate  (cytosol)
   Genes: CJJ26094_RS02545 or WP_002855462.1

13. Glucose-6-Phosphate Isomerase, EC 5.3.1.9
   D-Glucose 6-phosphate ⇌ D-Fructose 6-phosphate  (cytosol)
   Genes: WP_002855462.1 or CJJ26094_RS02545

14. Phosphoenolpyruvate Carboxykinase (GTP), EC 4.1.1.32
   GTP + Oxaloacetate → CO2 + GDP + Phosphoenolpyruvate  (cytosol)
   Genes: CJJ26094_RS01470

15. Phosphofructokinase, EC 2.7.1.11
   ATP + D-Tagatose 6-phosphate → ADP + H+ + D-Tagatose 1,6-biphosphate  (cytosol)
   Genes: WP_002853557.1

16. Phosphoglycerate Mutase, EC 5.4.2.1, 5.4.2.11, 5.4.2.12
   D-Glycerate 2-phosphate ⇌ 3-Phospho-D-glycerate  (cytosol)
   Genes: WP_002853673.1 or (CJJ26094_RS02675 or WP_002854970.1)

17. Phosphoglucomutase, EC 5.4.2.2, 5.4.2.5, 5.4.2.8
   D-Glucose 1-phosphate ⇌ D-Glucose 6-phosphate  (cytosol)
   Genes: CJJ26094_RS01945

18. alpha-D-Glucose 6-phosphate ketol-isomerase, EC 5.3.1.9
   D-Glucose 6-phosphate ⇌ beta-D-glucose 6-phosphate  (cytosol)
   Genes: CJJ26094_RS02545 or WP_002855462.1

Genes: WP_002855506.1, CJJ26094_RS02555, CJJ26094_RS02610, CJJ26094_RS01945, CJJ26094_RS00975, CJJ26094_RS03435, CJJ26094_RS01560, CJJ26094_RS00570, CJJ26094_RS02545, WP_002855462.1, CJJ26094_RS01925, CJJ26094_RS07340, WP_002853523.1, CJJ26094_RS01470, WP_002853557.1, WP_002855324.1, CJJ26094_RS01920, WP_002853673.1, CJJ26094_RS02675, WP_002854970.1, CJJ26094_RS05995, CJJ26094_RS01990, WP_002855516.1, WP_002854558.1, CJJ26094_RS01915, WP_002855466.1

Subsystem: Glycolysis/gluconeogenesis